908612.0 (lanl/friendlyNets): Ubiquinone and other terpenoid-quinone biosynthesis
Organism: Alistipes sp. HGB5
14 reactions and 7 genes.
The model file names no subsystems; reactions are grouped by the subsystem or pathway that their identifiers have in BiGG, VMH, KEGG or MetaCyc, so a group may be only a fragment of its pathway.

- 2-Oxoglutarate + L-Tyrosine ⇌ L-Glutamate + p-hydroxyphenylpyruvate in the cytosol. L-Tyrosine:2-oxoglutarate aminotransferase (EC 2.6.1.1, 2.6.1.5, 2.6.1.57), encoded by EFR58673.1 or EFR58673.1 or EFR57559.1 or EFR58673.1 or EFR58873.1 or EFR57190.1.
- Dehypoxanthine futalosine + S-Adenosyl-L-methionine ⇌ 5'-Deoxyadenosine + Cyclic de-hypoxanthine futalosine + L-Methionine + H+ in the cytosol. dehypoxanthine futalosine:S-adenosyl-L-methionine oxidoreductase (cyclizing) (EC 1.21.98.1, 1.21.99.2), encoded by EFR57462.1.
- 3-[(1-Carboxyethenyl)oxy]benzoic acid + H2O + S-Adenosyl-L-methionine ⇌ 3-{3-[(2R,3S,4R,5R)-5-(6-amino-9H-purin-9-yl)-3,4-dihydroxytetrahydrofuran-2-yl]propanoyl}benzoate + L-Methionine + H+ + H2CO3 in the cytosol. S-adenosyl-L-methionine:3-[(1-carboxyvinyl)-oxy]benzoate adenosyltransferase (bicarbonate-hydrolysing, 6-amino-6-deoxyfutalosine-forming) (EC 2.5.1.120), encoded by EFR58528.1.
- Chorismate → 4-Hydroxybenzoate + Pyruvate in the cytosol. chorismate pyruvate-lyase (4-hydroxybenzoate-forming) (EC 4.1.3.40), no gene assigned.
- 4-Hydroxybenzoate + Farnesylfarnesylgeraniol → 3-Octaprenyl-4-hydroxybenzoate + PPi + H+ in the cytosol. all-trans-octaprenyl-diphosphate:4-hydroxybenzoate 3-octaprenyltransferase (EC 2.5.1.-, 2.5.1.39), no gene assigned.
- Chorismate → Isochorismate in the cytosol. Chorismate hydroxymutase (EC 5.4.4.2, 5.4.99.6), no gene assigned.
- Isochorismate + 2-Oxoglutarate + H+ → CO2 + 2-Succinyl-5-enolpyruvyl-6-hydroxy-3-cyclohexene-1-carboxylate in the cytosol. 2-succinyl-5-enolpyruvyl-6-hydroxy-3-cyclohexene-1-carboxylate synthase (EC 2.2.1.9), no gene assigned.
- 2-Succinyl-5-enolpyruvyl-6-hydroxy-3-cyclohexene-1-carboxylate → SHCHC + Pyruvate in the cytosol. 2-succinyl-6-hydroxy-2,4-cyclohexadiene-1-carboxylate synthase (EC 4.2.99.20), no gene assigned.
- SHCHC → H2O + Succinylbenzoate in the cytosol. (1R,6R)-6-hydroxy-2-succinylcyclohexa-2,4-diene-1-carboxylate hydrolyase (2-succinylbenzoate-forming) (EC 4.2.1.113), no gene assigned.
- Succinylbenzoate + ATP + CoA → PPi + AMP + H+ + Succinylbenzoyl-CoA in the cytosol. O-Succinylbenzoate:CoA ligase (AMP-forming) (EC 6.2.1.26), no gene assigned.
- 2-Octaprenyl-6-methoxyphenol + NADPH + O2 → H2O + NADP + H+ + 2-Octaprenyl-6-methoxy-1,4-benzoquinone in the cytosol. rxn03396 (EC 1.14.13.-), no gene assigned.
- 2-Octaprenyl-6-methoxy-1,4-benzoquinone + S-Adenosyl-L-methionine → S-Adenosyl-homocysteine + 2-Octaprenyl-3-methyl-6-methoxy-1,4-benzoquinone + H+ in the cytosol. rxn03397_c0 (EC 2.1.1.201), encoded by EFR58130.1.
- NADPH + O2 + H+ + 2-Octaprenyl-3-methyl-6-methoxy-1,4-benzoquinone → 2-Octaprenyl-3-methyl-5-hydroxy-6-methoxy-1,4-benzoquinone + H2O + NADP in the cytosol. 2-Octaprenyl-3-methyl-6-methoxy-1,4-benzoquinone ,NADPH2:oxygen oxidoreductase (EC 1.14.13.-), no gene assigned.
- Dehypoxanthine futalosine → 2 H+ + Cyclic de-hypoxanthine futalosine in the cytosol. R08588 (EC 1.21.-.-), no gene assigned.